Pathway: Amino sugar and nucleotide sugar metabolism - Pseudoxanthomonas sp. JC1303
KEGG pathway psjc00520
Organism: Pseudoxanthomonas sp. JC1303
Derived from the reference map by orthology, which does not show that the pathway is active here.
Only part of this genome's gene assignments is listed here.
Class: Metabolism > Glycan biosynthesis and metabolism

UDP-GlcNAc biosynthesis, prokaryotes, Fru-6P => UDP-GlcNAc (module M00909, complete in this genome)
Step 1: D-Fructose 6-phosphate => D-Glucosamine 6-phosphate. Reaction R00768.
Step 2: D-Glucosamine 6-phosphate <=> alpha-D-Glucosamine 1-phosphate. Reaction R02060.
Step 3: alpha-D-Glucosamine 1-phosphate => N-Acetyl-alpha-D-glucosamine 1-phosphate. Acetyl-CoA + alpha-D-Glucosamine 1-phosphate <=> CoA + N-Acetyl-alpha-D-glucosamine 1-phosphate (R05332, EC 2.3.1.157). Catalysed by bifunctional UDP-N-acetylglucosamine pyrophosphorylase / glucosamine-1-phosphate N-acetyltransferase: glmU (ACORQU_04385).
Step 4: N-Acetyl-alpha-D-glucosamine 1-phosphate => UDP-N-acetyl-alpha-D-glucosamine. UTP + N-Acetyl-alpha-D-glucosamine 1-phosphate <=> Diphosphate + UDP-N-acetyl-alpha-D-glucosamine (R00416, EC 2.7.7.23). Catalysed by bifunctional UDP-N-acetylglucosamine pyrophosphorylase / glucosamine-1-phosphate N-acetyltransferase: glmU.

Modules complete in this genome
UDP-GlcNAc biosynthesis, prokaryotes, Fru-6P => UDP-GlcNAc (M00909)
UDP-MurNAc biosynthesis, Fru-6P => UDP-MurNAc (M00995)
